Nicotinate and nicotinamide metabolism in Corynebacterium diphtheriae bv. mitis
Subsystem of 1806053.29 (emmamglass/PATHGENN), a genome-scale metabolic model of Corynebacterium diphtheriae bv. mitis. It holds 14 reactions and 19 genes.
The model file names no subsystems; reactions are grouped by the subsystem or pathway that their identifiers have in BiGG, VMH, KEGG or MetaCyc, so a group may be only a fragment of its pathway.
The model names genes by KEGG entries, such as cde:CDHC02_0664. These are probably homologs, not this organism's own genes.

reaction | equation | compartment | EC | gene rule | PMID
rxn38181_c: NAD diphosphatase | H2O + NAD -> AMP + 2 H+ + Nicotinamide ribonucleotide | cytosol | 3.6.1.22, 3.6.1.9 | cde:CDHC02_0664 or fbu:UJ101_01611 or mpa:MAP_3299c | -
rxn01669_c: Nicotinamide-D-ribonucleotide amidohydrolase | Nicotinamide ribonucleotide + H2O <-> Nicotinate ribonucleotide + NH3 | cytosol | 3.5.1.42 | cdr:CDHC03_1378 | -
rxn35310_c: Atp:Nicotinamide-Nucleotide Adenylyltransferase, Nucleus | ATP + Nicotinate ribonucleotide -> Deamido-NAD + PPi | cytosol | 2.7.7.1, 2.7.7.18 | cdi:DIP1775 or mul:MUL_3692 | -
rxn32216_c: Nad(+) Synthetase | ATP + NH3 + Deamido-NAD -> NAD + PPi + AMP + 2 H+ | cytosol | 6.3.1.5, 6.3.5.1 | cde:CDHC02_1778 | -
rxn02154_c: Deamino-NAD+ nucleotidohydrolase | H2O + Deamido-NAD <-> AMP + 2 H+ + Nicotinate ribonucleotide | cytosol | 3.6.1.22, 3.6.1.9 | cde:CDHC02_0664 or fbu:UJ101_01611 or mpa:MAP_3299c | -
rxn31946_c: Nicotinate Phosphoribosyltransferase | PPi + Nicotinate ribonucleotide <-> PRPP + Niacin | cytosol | 2.4.2.11 | aaxa:NCTC10138_01451 or cdh:CDB402_1723 | -
rxn38280_c: Nicotinamidase | Nicotinamide + H2O <-> NH3 + Niacin | cytosol | 3.5.1.19, 3.5.1.4 | cdp:CD241_1746 | -
rxn01647_c: Nicotinate D-ribonucleoside:orthophosphate ribosyltransferase | Nicotinate D-ribonucleoside + Phosphate <-> H+ + Niacin + Ribose 1-phosphate | cytosol | 2.4.2.1 | cdh:CDB402_0187 | -
rxn01646_c: N-Ribosylnicotinamide:orthophosphate ribosyltransferase | Phosphate + N-Ribosylnicotinamide <-> H+ + Nicotinamide + Ribose 1-phosphate | cytosol | 2.4.2.1 | cdh:CDB402_0187 | -
rxn35311_c: Atp:Nicotinamide-Nucleotide Adenylyltransferase, Nucleus | ATP + Nicotinamide ribonucleotide <-> NAD + PPi | cytosol | 2.7.7.1, 2.7.7.18 | cdi:DIP1775 or mul:MUL_3692 | -
rxn38696_c: Rxnbwi-19.X | ATP + NAD <-> NADP + ADP + H+ | cytosol | 2.7.1.23 | afs:AFR_33235 or cdh:CDB402_1091 | -
rxn20003_c: L-Aspartate Oxidase | O2 + L-Aspartate -> H2O2 + Iminoaspartate | cytosol | 1.4.3.16 | cdip:ERS451417_02280 | -
rxn20661_c: Quinolinate Synthase | Iminoaspartate + Glycerone-phosphate -> Quinolinate + 2 H2O + Phosphate + H+ | cytosol | 2.5.1.72 | cdh:CDB402_2104 or saga:M5M_19155 | -
rxn15165_c: N-ribosylnicotinamide ribohydrolase | N-Ribosylnicotinamide + H2O -> beta-D-Ribofuranose + H+ + Nicotinamide | cytosol | 3.2.2.-, 3.2.2.1 | cdi:DIP1753 or cdp:CD241_2221 or cdi:DIP1469 | -

Genes: cdr:CDHC03_1378, cdi:DIP1775, mul:MUL_3692, aaxa:NCTC10138_01451, cdh:CDB402_1723, cdh:CDB402_2104, saga:M5M_19155, cde:CDHC02_1778, cde:CDHC02_0664, fbu:UJ101_01611, mpa:MAP_3299c, afs:AFR_33235, cdh:CDB402_1091, cdp:CD241_1746, cdip:ERS451417_02280, cdi:DIP1753, cdp:CD241_2221, cdi:DIP1469, cdh:CDB402_0187